Path2Models BMID000000141325: Tryptophan metabolism
Organism: Neosartorya fumigata (strain ATCC MYA-4609 / Af293 / CBS 101355 / FGSC A1100)
35 reactions and 35 genes.
The model assigns no subsystems; reactions are grouped by the KEGG pathway of their KEGG reaction, so a group may be only a fragment of its pathway. Arrows are two-way because the pipeline did not curate directions.

1. (S)-3-Hydroxybutanoyl-CoA hydro-lyase (MNXR1863_i), EC 4.2.1.-, 4.2.1.116, 4.2.1.17, 4.2.1.55
   H2O + crotonoyl-CoA(4-) <=> (S)-3-hydroxybutanoyl-CoA(4-)  (intracellular)
   Genes: echA

2. (S)-3-Hydroxybutanoyl-CoA:NAD+ oxidoreductase (MNXR2899_i), EC 1.1.1.157, 1.1.1.211, 1.1.1.35
   H(+) + NADH(2-) + acetoacetyl-CoA(4-) <=> (S)-3-hydroxybutanoyl-CoA(4-) + NAD(+)  (intracellular)
   Genes: AFUA_4G04410

3. 2-oxoadipate dehydrogenase complex (MNXR103_i), EC 1.2.1.52, 1.2.4.2, 1.8.1.4, 2.3.1.61
   CoA + 2-oxoadipate(2-) + NAD(+) <=> NADH(2-) + CO(2) + glutaryl-CoA(5-)  (intracellular)
   Genes: kgd1

4. Glutaryl-CoA:(acceptor) 2,3-oxidoreductase (decarboxylating) (MNXR58248_i), EC 1.3.8.6, 1.3.99.7
   CO(2) + crotonoyl-CoA(4-) + a reduced electron-transfer flavoprotein <=> Electron-transferring flavoprotein + glutaryl-CoA(5-)  (intracellular)
   Genes: AFUA_3G06040

5. 5-Hydroxykynurenamine decarboxy-lyase (MNXR279_i), EC 4.1.1.28
   H(+) + 5-hydroxy-L-kynurenine <=> CO(2) + 5-hydroxykynurenamine  (intracellular)
   Genes: AFUA_3G02240

6. 5-Hydroxykynurenamine:oxygen oxidoreductase(deaminating)(flavin-containing) (MNXR280_i), EC 1.4.3.4
   H2O + 5-hydroxykynurenamine + dioxygen <=> NH4(+) + H2O + hydrogen peroxide + quinoline-4,6-diol  (intracellular)
   Genes: AFUA_3G00100

7. 3-Hydroxykynurenamine:oxygen oxidoreductase(deaminating)(flavin-containing) (MNXR54910_i), EC 1.4.3.4
   dioxygen + 3-Hydroxykynurenamine <=> NH4(+) + hydrogen peroxide + quinoline-4,8-diol  (intracellular)
   Genes: AFUA_3G00100

8. 5-Hydroxytryptamine:oxygen oxidoreductase(deaminating)(flavin-containing) (MNXR276_i), EC 1.4.3.21, 1.4.3.22, 1.4.3.4
   H(+) + H2O + serotonin + dioxygen <=> H(+) + (5-hydroxyindol-3-yl)acetaldehyde + NH4(+) + hydrogen peroxide  (intracellular)
   Genes: AFUA_3G00100

9. 5-Hydroxyindoleacetaldehyde:NAD+ oxidoreductase (MNXR275_i), EC 1.2.1.3
   2 H(+) + NADH(2-) + (5-hydroxyindol-3-yl)acetate <=> (5-hydroxyindol-3-yl)acetaldehyde + H2O + NAD(+)  (intracellular)
   Genes: AFUA_2G00720 or aldA or AFUA_7G01000

10. 5-hydroxyindoleacetaldehyde:oxygen oxidoreductase (MNXR274_i), EC 1.2.3.1
   H(+) + (5-hydroxyindol-3-yl)acetate + hydrogen peroxide <=> (5-hydroxyindol-3-yl)acetaldehyde + H2O + dioxygen  (intracellular)
   Genes: AFUA_2G00720 or aldA or AFUA_7G01000

11. R02670 (MNXR46091_i), EC 1.11.1.21, 1.11.1.6
   2 H(+) + 2 hydrogen peroxide + 2 superoxide + Cinnavalininate <=> 2 3-hydroxyanthranilate + 4 dioxygen  (intracellular)
   Genes: AFUA_2G00200 or fgaCat or cat1 or catA or cat2

12. 3-Hydroxyanthranilate:oxygen 3,4-oxidoreductase (decyclizing) (MNXR153_i), EC 1.13.11.6
   H(+) + cis,cis-2-amino-3-(3-oxoprop-1-enyl)but-2-enedioate <=> 3-hydroxyanthranilate + dioxygen  (intracellular)
   Genes: AFUA_2G17450 or bna1

13. 3-Hydroxy-L-kynurenine hydrolase (MNXR2978_i), EC 3.7.1.3
   H2O + 3-hydroxy-L-kynurenine zwitterion <=> H(+) + L-alanine zwitterion + 3-hydroxyanthranilate  (intracellular)
   Genes: bna5-1 or bna5-2

14. Formylkynurenine hydrolase (MNXR3226_i), EC 3.7.1.3
   H(+) + N-formylanthranilate + L-alanine zwitterion <=> N-formyl-L-kynurenine zwitterion + H2O  (intracellular)
   Genes: bna5-1 or bna5-2

15. L-tryptophan:oxygen 2,3-oxidoreductase (decyclizing) (MNXR5138_i), EC 1.13.11.11, 1.13.11.52
   dioxygen + L-tryptophan zwitterion <=> N-formyl-L-kynurenine zwitterion  (intracellular)
   Genes: AFUA_3G14250 or AFUA_4G09830 or AFUA_7G02010

16. L-Kynurenine hydrolase (MNXR3184_i), EC 3.7.1.3
   H2O + L-kynurenine zwitterion <=> H(+) + anthranilate + L-alanine zwitterion  (intracellular)
   Genes: bna5-1 or bna5-2

17. RXN-10139.c (MNXR20867_i), EC 2.6.1.-, 2.6.1.99
   pyruvate + L-tryptophan zwitterion <=> 3-(indol-3-yl)pyruvate + L-alanine zwitterion  (intracellular)
   Genes: aro8

18. L-Tryptophan:2-oxoglutarate aminotransferase (MNXR32513_i), EC 2.6.1.27
   2-oxoglutarate + L-tryptophan zwitterion <=> 3-(indol-3-yl)pyruvate + L-glutamate  (intracellular)
   Genes: aro8

19. 5-Hydroxy-L-tryptophan:2-oxoglutarate aminotransferase (MNXR40902_i), EC 2.6.1.27
   2-oxoglutarate + 5-hydroxy-L-tryptophan zwitterion <=> L-glutamate + 5-Hydroxyindolepyruvate  (intracellular)
   Genes: aro8

20. 3-Hydroxy-L-kynurenine:2-oxoglutarate aminotransferase (MNXR30479_i), EC 2.6.1.7
   2-oxoglutarate + 3-hydroxy-L-kynurenine zwitterion <=> 4-(2-amino-3-hydroxyphenyl)-2,4-dioxobutanoate + L-glutamate  (intracellular)
   Genes: AFUA_4G11190

21. L-Kynurenine:2-oxoglutarate aminotransferase (MNXR31773_i), EC 2.6.1.7
   2-oxoglutarate + L-kynurenine zwitterion <=> 4-(2-aminophenyl)-2,4-dioxobutanoate + L-glutamate  (intracellular)
   Genes: AFUA_4G11190

22. L-Tryptophan:oxygen oxidoreductase (deaminating) (MNXR6120_i), EC 1.4.3.2
   H2O + dioxygen + L-tryptophan zwitterion <=> NH4(+) + hydrogen peroxide + 3-(indol-3-yl)pyruvate  (intracellular)
   Genes: aro8

23. Tryptamine:oxygen oxidoreductase(deaminating) (MNXR5148_i), EC 1.4.3.21, 1.4.3.22, 1.4.3.4
   H(+) + H2O + dioxygen + tryptaminium <=> H(+) + NH4(+) + hydrogen peroxide + indole-3-acetaldehyde  (intracellular)
   Genes: AFUA_3G00100

24. Indole-3-acetaldehyde:NAD+ oxidoreductase (MNXR654_i), EC 1.2.1.3
   H2O + indole-3-acetaldehyde + NAD(+) <=> 2 H(+) + NADH(2-) + indole-3-acetate  (intracellular)
   Genes: AFUA_2G00720 or aldA or AFUA_7G01000

25. Indole-3-acetamide amidohydrolase (MNXR55042_i), EC 3.5.1.4
   H2O + indole-3-acetamide <=> NH4(+) + indole-3-acetate  (intracellular)
   Genes: AFUA_1G14880 or gmdB or AFUA_5G09140 or gmdA

26. 3-Indoleacetonitrile aminohydrolase (MNXR3912_i), EC 3.5.5.1
   H(+) + indole-3-acetonitrile + 2 H2O <=> H(+) + NH4(+) + indole-3-acetate  (intracellular)
   Genes: AFUA_6G13450

27. melatonin:oxygen 2,3-dioxygenase (indole-decyclizing) (MNXR3477_i), EC 1.13.11.42, 1.13.11.52
   melatonin + dioxygen <=> N1-acetyl-N2-formyl-5-methoxykynuramine  (intracellular)
   Genes: AFUA_3G14250 or AFUA_4G09830 or AFUA_7G02010

28. substrate,reduced-flaboprotein:oxygen oxidoreductase (RH-hydroxylating or -epoxidizing) (MNXR21194_i), EC 1.14.14.1
   H2O + an oxidized flavoprotein + 6-hydroxymelatonin <=> melatonin + a reduced flavoprotein + dioxygen  (intracellular)
   Genes: AFUA_1G04390 or AFUA_3G09220 or xanG

29. 5-hydroxytryptamine:oxygen 2,3-dioxygenase (indole-decyclizing) (MNXR32429_i), EC 1.13.11.42, 1.13.11.52
   Formyl-5-hydroxykynurenamine <=> serotonin + dioxygen  (intracellular)
   Genes: AFUA_3G14250 or AFUA_4G09830 or AFUA_7G02010

30. 5-hydroxy-L-tryptophan:oxygen 2,3-dioxygenase (indole-decyclizing) (MNXR277_i), EC 1.13.11.42, 1.13.11.52
   dioxygen + 5-hydroxy-L-tryptophan zwitterion <=> 5-hydroxy-N-formylkynurenine  (intracellular)
   Genes: AFUA_3G14250 or AFUA_4G09830 or AFUA_7G02010

31. L-Kynurenine,NADPH:oxygen oxidoreductase (3-hydroxylating) (MNXR3185_i), EC 1.14.13.9
   H2O + NADP(+) + 3-hydroxy-L-kynurenine zwitterion <=> H(+) + L-kynurenine zwitterion + dioxygen + NADPH  (intracellular)
   Genes: bna4

32. 5-Hydroxy-L-tryptophan decarboxy-lyase (MNXR272_i), EC 4.1.1.28
   H(+) + 5-hydroxy-L-tryptophan zwitterion <=> CO(2) + serotonin  (intracellular)
   Genes: AFUA_3G02240

33. 2-Amino-3-carboxymuconate semialdehyde carboxy-lyase (MNXR55825_i), EC 4.1.1.45
   2 H(+) + cis,cis-2-amino-3-(3-oxoprop-1-enyl)but-2-enedioate <=> CO(2) + 2-aminomuconic 6-semialdehyde  (intracellular)
   Genes: AFUA_2G17440

34. L-Tryptophan decarboxy-lyase (MNXR3344_i), EC 4.1.1.28
   H(+) + L-tryptophan zwitterion <=> CO(2) + tryptaminium  (intracellular)
   Genes: AFUA_3G02240

35. Acetyl-CoA:acetyl-CoA C-acetyltransferase (MNXR341_i), EC 2.3.1.16, 2.3.1.9
   CoA + acetoacetyl-CoA(4-) <=> 2 acetyl-CoA(4-)  (intracellular)
   Genes: erg10 or erg10B

Genes: echA, erg10, erg10B, AFUA_3G06040, AFUA_2G00200, fgaCat, cat1, catA, cat2, AFUA_3G14250, AFUA_4G09830, AFUA_7G02010, aro8, AFUA_1G04390, AFUA_3G09220, xanG, AFUA_3G00100, AFUA_3G02240, kgd1, AFUA_2G17440, AFUA_2G17450, bna1, bna5-1, bna5-2, bna4, AFUA_4G11190, AFUA_2G00720, aldA, AFUA_7G01000, AFUA_1G14880, gmdB, AFUA_5G09140, gmdA, AFUA_6G13450, AFUA_4G04410